iTSA525 (Wheaties91/ctherm_tsacch_coculture): Glycolysis/Gluconeogenesis
Organism: an organism or community that the file does not name
18 reactions and 23 genes.

1. Alcohol dehydrogenase (NAD), EC 1.1.1.1
   Nicotinamide adenine dinucleotide - reduced + H+ + Acetaldehyde => Nicotinamide adenine dinucleotide + Ethanol  (cytoplasm)
   Genes: iron__containing_alcohol_dehydrogenase_1049 or iron__containing_alcohol_dehydrogenase_0416

2. Alcohol dehydrogenase (NADP), EC 1.1.1.1
   H+ + Acetaldehyde + Nicotinamide adenine dinucleotide phosphate - reduced => Ethanol + Nicotinamide adenine dinucleotide phosphate  (cytoplasm)
   Genes: iron__containing_alcohol_dehydrogenase_1049 or iron__containing_alcohol_dehydrogenase_0416

3. enolase, EC 4.2.1.11
   D-Glycerate 2-phosphate <=> Phosphoenolpyruvate + H2O  (cytoplasm)
   Genes: Enolase

4. pyruvate kinase, EC 2.7.1.40
   H+ + ADP + Phosphoenolpyruvate => ATP + Pyruvate  (cytoplasm)
   Genes: pyruvate_kinase

5. L-lactatedehydrogenase, EC 1.1.1.27
   Nicotinamide adenine dinucleotide + L-Lactate <=> Nicotinamide adenine dinucleotide - reduced + H+ + Pyruvate  (cytoplasm)
   Genes: L__lactate_dehydrogenase

6. glucose-1-phosphateadenylyltransferase, EC 2.7.7.27
   H+ + ATP + D-Glucose 1-phosphate => Diphosphate + ADP glucose  (cytoplasm)
   Genes: Nucleotidyl_transferase_1188

7. glyceratekinase, EC 2.7.1.31
   ATP + (R)-Glycerate => H+ + ADP + 3-Phospho-D-glycerate  (cytoplasm)
   Genes: glycerate_kinase

8. phosphoglycerate kinase, EC 2.7.2.3
   ATP + 3-Phospho-D-glycerate <=> ADP + 3-Phospho-D-glyceroyl phosphate  (cytoplasm)
   Genes: Phosphoglycerate_kinase

9. glyceraldehyde-3-phosphatedehydrogenase, EC 1.2.1.12
   Nicotinamide adenine dinucleotide + Phosphate + Glyceraldehyde 3-phosphate <=> Nicotinamide adenine dinucleotide - reduced + H+ + 3-Phospho-D-glyceroyl phosphate  (cytoplasm)
   Genes: glyceraldehyde__3__phosphate_dehydrogenase,_type_I

10. phosphoglycerate mutase, EC 5.4.2.1, 5.4.2.12
   D-Glycerate 2-phosphate <=> 3-Phospho-D-glycerate  (cytoplasm)
   Genes: phosphoglucosamine_mutase or 2,3__bisphosphoglycerate__independent_phosphoglycerate_mutase

11. glycerolkinase, EC 2.7.1.30
   ATP + Glycerol => H+ + ADP + Glycerol 3-phosphate  (cytoplasm)
   Genes: Glycerol_kinase_0494 or Glycerol_kinase_1204

12. hexokinase (D-glucose:ATP), EC 2.7.1.2
   ATP + D-Glucose => H+ + ADP + D-Glucose 6-phosphate  (cytoplasm)
   Genes: glucokinase_ROK_family or ROK_family_protein_1255 or ROK_family_protein_2297

13. glucose-6-phosphate isomerase, EC 5.3.1.9
   D-Glucose 6-phosphate <=> D-Fructose 6-phosphate  (cytoplasm)
   Genes: Glucose__6__phosphate_isomerase

14. phosphofructokinase, EC 2.7.1.11
   ATP + D-Fructose 6-phosphate => H+ + ADP + D-Fructose 1,6-bisphosphate  (cytoplasm)
   Genes: 6-phosphofructokinase

15. fructose-bisphosphatealdolase, EC 4.1.2.13
   D-Fructose 1,6-bisphosphate <=> Glyceraldehyde 3-phosphate + Dihydroxyacetone phosphate  (cytoplasm)
   Genes: fructose__1,6__bisphosphate_aldolase,_class_II

16. glycerol-3-phosphate dehydrogenase (NAD), EC 1.1.1.94
   Nicotinamide adenine dinucleotide - reduced + H+ + Dihydroxyacetone phosphate => Nicotinamide adenine dinucleotide + Glycerol 3-phosphate  (cytoplasm)
   Genes: Glycerol__3__phosphate_dehydrogenase_NADP+

17. triose-phosphateisomerase, EC 5.3.1.1
   Dihydroxyacetone phosphate <=> Glyceraldehyde 3-phosphate  (cytoplasm)
   Genes: triosephosphate_isomerase_2312 or triosephosphate_isomerase_2484

18. phosphogluco mutase, EC 5.4.2.2, 5.4.2.8
   D-Glucose 1-phosphate <=> D-Glucose 6-phosphate  (cytoplasm)
   Genes: phosphoglucomutase/phosphomannomutase_alpha/beta/alpha_domain_I or Nucleotidyl_transferase_1188

Genes: iron__containing_alcohol_dehydrogenase_1049, iron__containing_alcohol_dehydrogenase_0416, Enolase, fructose__1,6__bisphosphate_aldolase,_class_II, Glycerol__3__phosphate_dehydrogenase_NADP+, glyceraldehyde__3__phosphate_dehydrogenase,_type_I, Nucleotidyl_transferase_1188, glycerate_kinase, Glycerol_kinase_0494, Glycerol_kinase_1204, glucokinase_ROK_family, ROK_family_protein_1255, ROK_family_protein_2297, L__lactate_dehydrogenase, 6-phosphofructokinase, Glucose__6__phosphate_isomerase, Phosphoglycerate_kinase, phosphoglucosamine_mutase, 2,3__bisphosphoglycerate__independent_phosphoglycerate_mutase, phosphoglucomutase/phosphomannomutase_alpha/beta/alpha_domain_I, pyruvate_kinase, triosephosphate_isomerase_2312, triosephosphate_isomerase_2484